# Protein export - Mannheimia haemolytica D171
KEGG pathway mham03060
Organism: Mannheimia haemolytica D171 (Prokaryotes > Bacteria > other Gammaproteobacteria > Mannheimia)
Derived from the reference map by orthology, which does not show that the pathway is active here.
Class: Genetic Information Processing > Folding, sorting and degradation

[Genes]
- secY (J450_08020): preprotein translocase subunit SecY [K03076]
- J450_06175: preprotein translocase subunit SecE [K03073]
- J450_11900: preprotein translocase subunit SecG [K03075]
- secD (J450_10355): preprotein translocase subunit SecD [K03072]
- J450_10350: preprotein translocase subunit SecF [K03074]
- J450_10360: preprotein translocase subunit YajC [K03210]
- J450_06240: membrane protein insertase [K03217]
- J450_02570: preprotein translocase subunit SecA [K03070; EC 7.4.2.8]
- J450_05400: preprotein translocase subunit SecB [K03071]
- J450_07720: signal recognition particle protein Srp54 [K03106; EC 3.6.5.4]
- J450_03750: cell division protein FtsY [K03110]
- tatA (J450_05645): preprotein translocase subunit TatA [K03116]
- J450_05640: preprotein translocase subunit TatB [K03117]
- J450_05635: preprotein translocase subunit TatC [K03118]
- J450_02225: signal peptidase [K03100; EC 3.4.21.89]
- lspA (J450_07875): lipoprotein signal peptidase [K03101; EC 3.4.23.36]
